filtered-Reactions.tbl (DriesClose/Validation-PaRMMoSaHN): L-isoleucine biosynthesis V
Organism: an organism or community that the file does not name
3 reactions and 1 gene.

1. L-Leucine:2-oxoglutarate aminotransferase (rxn00806_c0), EC 2.6.1.42
   2-Oxoglutarate + L-Leucine ⇌ L-Glutamate + 4MOP  (cytosol)
   Genes: KDHFCO_06155
   KEGG R01090; MetaNetX MNXR96229

2. L-Valine:2-oxoglutarate aminotransferase (rxn00903_c0), EC 2.6.1.42
   2-Oxoglutarate + L-Valine ⇌ L-Glutamate + 3-Methyl-2-oxobutanoate  (cytosol)
   Genes: KDHFCO_06155
   KEGG R01214; MetaNetX MNXR96230

3. L-Isoleucine:2-oxoglutarate aminotransferase (rxn01575_c0), EC 2.6.1.42
   2-Oxoglutarate + L-Isoleucine ⇌ L-Glutamate + 3MOP  (cytosol)
   Genes: KDHFCO_06155
   KEGG R02199; MetaNetX MNXR96228